Generated by homology with MetaCyc database (JunGeng/Microbiota-D3): C4 photosynthetic carbon assimilation cycle, PEPCK type
Organism: Eshraghiella crossota DSM 2876
3 reactions and 3 genes.

1. aspartate aminotransferase;aspartate transaminase, EC 2.6.1.1
   2-oxoglutarate + L-aspartate <-> L-glutamate + oxaloacetate  (system)
   Genes: NQ527_RS03240

2. phosphoenolpyruvate carboxykinase (ATP), EC 4.1.1.49
   ATP + oxaloacetate -> ADP + CO2 + phosphoenolpyruvate  (system)
   Genes: pckA

3. malate dehydrogenase (oxaloacetate-decarboxylating) (NADP+), EC 1.1.1.40
   (S)-malate + NADP+ -> CO2 + NADPH + pyruvate  (system)
   Genes: NQ527_RS04010

Genes: NQ527_RS03240, pckA, NQ527_RS04010